525284.18 (emmamglass/PATHGENN): Streptomycin biosynthesis
Organism: Gardnerella vaginalis ATCC 14019
6 reactions and 11 genes.
The model file names no subsystems; reactions are grouped by the subsystem or pathway that their identifiers have in BiGG, VMH, KEGG or MetaCyc, so a group may be only a fragment of its pathway.
Gene identifiers with a prefix, such as ocn:CUC15_11235, appear to be sequence matches in KEGG and can belong to other species.

- ATP + D-Glucose <=> ADP + H+ + D-glucose-6-phosphate in the cytosol. Hexokinase (EC 2.7.1.1, 2.7.1.2), encoded by ocn:CUC15_11235 or pmo:Pmob_0855 or cth:Cthe_0390 or gvg:HMPREF0421_20174 or tto:Thethe_01622 or gvg:HMPREF0421_20897.
- 6-O-phosphonato-alpha-D-glucopyranose => Inositol 3-phosphate in the cytosol. 1D-myo-inositol-3-phosphate lyase (isomerizing) (EC 5.5.1.4), encoded by gvg:HMPREF0421_20264.
- H2O + Inositol 3-phosphate => Phosphate + L-Inositol in the cytosol. Myo-Inositol-1(Or 4)-Monophosphatase (EC 3.1.3.25), encoded by gvg:HMPREF0421_20796.
- TTP + Glucose-1-phosphate <=> PPi + dTDPglucose in the cytosol. Dttp:Alpha-D-Glucose-1-Phosphate Thymidylyltransferase (EC 2.7.7.24), encoded by gvg:HMPREF0421_20399.
- dTDPglucose => H2O + dTDP-4-oxo-6-deoxy-D-glucose in the cytosol. Dtdp-Glucose 4,6-Dehydratase (EC 4.2.1.46), encoded by gvg:HMPREF0421_20401.
- dTDP-4-oxo-6-deoxy-D-glucose <=> dTDP-4-oxo-L-rhamnose in the cytosol. dTDP-4-dehydro-6-deoxy-D-glucose 3,5-epimerase (EC 5.1.3.13), encoded by mhos:CXR34_13810.